Pathway: Lysine degradation - Anoxybacillus sp. B2M1
KEGG pathway anm00310
Organism: Anoxybacillus sp. B2M1 (Prokaryotes > Bacteria > Bacilli > Anoxybacillus)
The steps and any description are KEGG's general ones. This genome's genes are matched to them by orthology.
Class: Metabolism > Amino acid metabolism

[Reactions]
- Crotonoyl-CoA => (S)-3-Hydroxybutanoyl-CoA. (S)-3-Hydroxybutanoyl-CoA <=> Crotonoyl-CoA + H2O (R03026, EC 4.2.1.17). Catalysed by enoyl-CoA hydratase: GFC28_417.
- Acetoacetyl-CoA => Acetyl-CoA. 2 Acetyl-CoA <=> CoA + Acetoacetyl-CoA (R00238, EC 2.3.1.9). Catalysed by acetyl-CoA C-acetyltransferase: GFC28_2783.
- [Dihydrolipoyllysine-residue succinyltransferase] S-glutaryldihydrolipoyllysine => Glutaryl-CoA. Glutaryl-CoA + Enzyme N6-(dihydrolipoyl)lysine <=> CoA + [Dihydrolipoyllysine-residue succinyltransferase] S-glutaryldihydrolipoyllysine (R02571, EC 2.3.1.61). Catalysed by 2-oxoglutarate dehydrogenase E2 component (dihydrolipoamide succinyltransferase): sucB (GFC28_685).
- Enzyme N6-(dihydrolipoyl)lysine => Enzyme N6-(lipoyl)lysine. Enzyme N6-(dihydrolipoyl)lysine + NAD+ <=> Enzyme N6-(lipoyl)lysine + NADH + H+ (R07618, EC 1.8.1.4). Catalysed by dihydrolipoyl dehydrogenase: lpdA (GFC28_1387), lpdA (GFC28_1611), lpdA (GFC28_3797), lpdA (GFC28_432).
- L-Lysine <=> (3S)-3,6-Diaminohexanoate (R00461, EC 5.4.3.2). Catalysed by lysine 2,3-aminomutase: ablA (GFC28_581).
- Acetoacetate + Butanoyl-CoA => Acetoacetyl-CoA. Butanoyl-CoA + Acetoacetate <=> Butanoic acid + Acetoacetyl-CoA (R01365, EC 2.8.3.9). Catalysed by acetate CoA/acetoacetate CoA-transferase alpha subunit: GFC28_577; acetate CoA/acetoacetate CoA-transferase beta subunit: GFC28_578.
- 4-Trimethylammoniobutanal => 4-Trimethylammoniobutanoate. 4-Trimethylammoniobutanal + NAD+ + H2O <=> 4-Trimethylammoniobutanoate + NADH + H+ (R03283, EC 1.2.1.3). Catalysed by aldehyde dehydrogenase (NAD+): GFC28_2804, GFC28_419.
